Pathway: Nucleotide metabolism - Chitinimonas arctica
KEGG pathway cari01232
Organism: Chitinimonas arctica (Prokaryotes > Bacteria > Betaproteobacteria > Chitinimonas)
Derived from the reference map by orthology, which does not show that the pathway is active here.
Class: Pathway map

Deoxyribonucleotide biosynthesis, ADP/GDP/CDP/UDP => dATP/dGTP/dCTP/dUTP (module M00053, complete in this genome)
1) ADP => dADP. dADP + Thioredoxin disulfide + H2O <=> Thioredoxin + ADP (R02017, EC 1.17.4.1). Catalysed by ribonucleoside-diphosphate reductase alpha chain: FNU76_04055; ribonucleoside-diphosphate reductase beta chain: FNU76_03585.
2) dADP <=> dATP. ATP + dADP <=> ADP + dATP (R01137, EC 2.7.4.6). Catalysed by nucleoside-diphosphate kinase: FNU76_18585.
3) New starting compound: GDP => dGDP. dGDP + Thioredoxin disulfide + H2O <=> GDP + Thioredoxin (R02019, EC 1.17.4.1). Catalysed by ribonucleoside-diphosphate reductase alpha chain: FNU76_04055; ribonucleoside-diphosphate reductase beta chain: FNU76_03585.
4) dGDP <=> dGTP. ATP + dGDP <=> ADP + dGTP (R01857, EC 2.7.4.6). Catalysed by nucleoside-diphosphate kinase: FNU76_18585.
5) New starting compound: CDP => dCDP. dCDP + Thioredoxin disulfide + H2O <=> Thioredoxin + CDP (R02024, EC 1.17.4.1). Catalysed by ribonucleoside-diphosphate reductase alpha chain: FNU76_04055; ribonucleoside-diphosphate reductase beta chain: FNU76_03585.
6) dCDP <=> dCTP. ATP + dCDP <=> ADP + dCTP (R02326, EC 2.7.4.6). Catalysed by nucleoside-diphosphate kinase: FNU76_18585.
7) New starting compound: UDP <=> dUDP. dUDP + Thioredoxin disulfide + H2O <=> Thioredoxin + UDP (R02018, EC 1.17.4.1). Catalysed by ribonucleoside-diphosphate reductase alpha chain: FNU76_04055; ribonucleoside-diphosphate reductase beta chain: FNU76_03585.
8) dUDP <=> dUTP. ATP + dUDP <=> ADP + dUTP (R02331, EC 2.7.4.6). Catalysed by nucleoside-diphosphate kinase: FNU76_18585.

Pyrimidine deoxyribonucleotide biosynthesis, UDP => dTTP (module M00938, complete in this genome)
1) UDP <=> dUDP. Reaction R02018 (FNU76_04055, FNU76_03585), as in step 7 of module M00053.
2) dUDP <=> dUTP. Reaction R02331 (FNU76_18585), as in step 8 of module M00053.
3) dUTP => dUMP. dUTP + H2O <=> dUMP + Diphosphate (R02100, EC 3.6.1.23). Catalysed by dUTP diphosphatase: FNU76_21100.
4) dUMP => dTMP. dUMP + 5,10-Methylenetetrahydrofolate <=> Dihydrofolate + dTMP (R02101, EC 2.1.1.45). Catalysed by thymidylate synthase: FNU76_18020.
5) dTMP => dTDP. ATP + dTMP <=> ADP + dTDP (R02094, EC 2.7.4.9). Catalysed by dTMP kinase: FNU76_04660.
6) dTDP <=> dTTP. ATP + dTDP <=> ADP + dTTP (R02093, EC 2.7.4.6). Catalysed by nucleoside-diphosphate kinase: FNU76_18585.

Guanine ribonucleotide biosynthesis, IMP => GDP,GTP (module M00050, complete in this genome)
1) IMP => Xanthosine 5'-phosphate. IMP + NAD+ + H2O <=> Xanthosine 5'-phosphate + NADH + H+ (R01130, EC 1.1.1.205). Catalysed by IMP dehydrogenase: guaB (FNU76_20880).
2) Xanthosine 5'-phosphate => GMP. ATP + Xanthosine 5'-phosphate + Ammonia <=> AMP + Diphosphate + GMP (R01230, EC 6.3.5.2). Catalysed by GMP synthase (glutamine-hydrolysing): guaA (FNU76_21360). Alternatively: ATP + Xanthosine 5'-phosphate + L-Glutamine + H2O <=> AMP + Diphosphate + GMP + L-Glutamate (R01231, EC 6.3.5.2). Catalysed by GMP synthase (glutamine-hydrolysing): guaA.
3) GMP <=> GDP. ATP + GMP <=> ADP + GDP (R00332, EC 2.7.4.8). Catalysed by guanylate kinase: FNU76_09320.
4) GDP <=> GTP. ATP + GDP <=> ADP + GTP (R00330, EC 2.7.4.6). Catalysed by nucleoside-diphosphate kinase: FNU76_18585.

Pyrimidine ribonucleotide biosynthesis, UMP => UDP/UTP,CDP/CTP (module M00052, complete in this genome)
1) UMP <=> UDP. ATP + UMP <=> ADP + UDP (R00158, EC 2.7.4.22). Catalysed by uridylate kinase: FNU76_02085.
2) UDP <=> UTP. ATP + UDP <=> ADP + UTP (R00156, EC 2.7.4.6). Catalysed by nucleoside-diphosphate kinase: FNU76_18585.
3) UTP => CTP. ATP + UTP + Ammonia <=> ADP + Orthophosphate + CTP (R00571, EC 6.3.4.2). Catalysed by CTP synthase: FNU76_01340. Alternatively: ATP + UTP + L-Glutamine + H2O <=> ADP + Orthophosphate + CTP + L-Glutamate (R00573, EC 6.3.4.2). Catalysed by CTP synthase: FNU76_01340.
4) CTP <=> CDP. ATP + CDP <=> ADP + CTP (R00570, EC 2.7.4.6). Catalysed by nucleoside-diphosphate kinase: FNU76_18585.

Adenine ribonucleotide biosynthesis, IMP => ADP,ATP (module M00049, complete in this genome)
1) IMP => N6-(1,2-Dicarboxyethyl)-AMP. GTP + IMP + L-Aspartate <=> GDP + Orthophosphate + N6-(1,2-Dicarboxyethyl)-AMP (R01135, EC 6.3.4.4). Catalysed by adenylosuccinate synthase: FNU76_18660.
2) N6-(1,2-Dicarboxyethyl)-AMP => AMP. N6-(1,2-Dicarboxyethyl)-AMP <=> Fumarate + AMP (R01083, EC 4.3.2.2). Catalysed by adenylosuccinate lyase: purB (FNU76_07650).
3) AMP <=> ADP. ATP + AMP <=> 2 ADP (R00127, EC 2.7.4.3). Catalysed by adenylate kinase: FNU76_07570.
4) ADP <=> ATP. ATP + NDP <=> ADP + Nucleoside triphosphate (R00331, EC 2.7.4.6). Catalysed by nucleoside-diphosphate kinase: FNU76_18585.

Adenine ribonucleotide degradation, AMP => Urate (module M00958, partly present)
1) AMP => IMP. Reaction R00181. No gene is listed for this step.
2) IMP => Inosine. IMP + H2O <=> Inosine + Orthophosphate (R01126, EC 3.1.3.5). Catalysed by 5'-nucleotidase: FNU76_19545; 5'/3'-nucleotidase: surE (FNU76_19510).
3) From the substrate of step 1: AMP => Adenosine. AMP + H2O <=> Adenosine + Orthophosphate (R00183, EC 3.1.3.5). Catalysed by 5'-nucleotidase: FNU76_19545; 5'/3'-nucleotidase: surE.
4) Adenosine => Inosine. Adenosine + H2O <=> Inosine + Ammonia (R01560, EC 3.5.4.4). Catalysed by purine-nucleoside/S-methyl-5'-thioadenosine phosphorylase / adenosine deaminase: pgeF (FNU76_15315).
5) Inosine <=> Hypoxanthine. Inosine + Orthophosphate <=> Hypoxanthine + alpha-D-Ribose 1-phosphate (R01863, EC 2.4.2.1). Catalysed by purine-nucleoside/S-methyl-5'-thioadenosine phosphorylase / adenosine deaminase: pgeF.
6) Hypoxanthine => Xanthine. Reaction R01768 or R01769. No gene is listed for this step.
7) Xanthine => Urate. Reaction R02103 or R02107. No gene is listed for this step.

Guanine ribonucleotide degradation, GMP => Urate (module M00959, partly present)
1) GMP => Guanosine. GMP + H2O <=> Guanosine + Orthophosphate (R01227, EC 3.1.3.5). Catalysed by 5'-nucleotidase: FNU76_19545; 5'/3'-nucleotidase: surE.
2) Guanosine <=> Guanine. Guanosine + Orthophosphate <=> Guanine + alpha-D-Ribose 1-phosphate (R02147, EC 2.4.2.1). Catalysed by purine-nucleoside/S-methyl-5'-thioadenosine phosphorylase / adenosine deaminase: pgeF.
3) Guanine => Xanthine. Reaction R01676. No gene is listed for this step.
4) Xanthine => Urate. Reaction R02103 or R02107. No gene is listed for this step.

Further reactions
- AMP => Adenine. AMP + H2O <=> Adenine + D-Ribose 5-phosphate (R00182, EC 3.2.2.4). Catalysed by AMP nucleosidase: FNU76_03100.
- Adenine <=> AMP. AMP + Diphosphate <=> Adenine + 5-Phospho-alpha-D-ribose 1-diphosphate (R00190, EC 2.4.2.7). Catalysed by adenine phosphoribosyltransferase: FNU76_20580.
- Hypoxanthine => IMP. IMP + Diphosphate <=> Hypoxanthine + 5-Phospho-alpha-D-ribose 1-diphosphate (R01132, EC 2.4.2.8). Catalysed by hypoxanthine phosphoribosyltransferase: FNU76_19775.
- dGTP => Deoxyguanosine. dGTP + H2O <=> Deoxyguanosine + Triphosphate (R01856, EC 3.1.5.1). Catalysed by dGTPase: FNU76_08785, dgt (FNU76_14155).
- dGMP => Deoxyguanosine. dGMP + H2O <=> Deoxyguanosine + Orthophosphate (R01968, EC 3.1.3.5). Catalysed by 5'-nucleotidase: FNU76_19545; 5'/3'-nucleotidase: surE.
- Guanine => GMP. GMP + Diphosphate <=> Guanine + 5-Phospho-alpha-D-ribose 1-diphosphate (R01229, EC 2.4.2.8). Catalysed by hypoxanthine phosphoribosyltransferase: FNU76_19775.
- dGMP <=> dGDP. ATP + dGMP <=> ADP + dGDP (R02090, EC 2.7.4.8). Catalysed by guanylate kinase: FNU76_09320.
- Uracil => UMP. UMP + Diphosphate <=> Uracil + 5-Phospho-alpha-D-ribose 1-diphosphate (R00966, EC 2.4.2.9). Catalysed by uracil phosphoribosyltransferase: FNU76_19770.
- UMP => Uridine. UMP + H2O <=> Uridine + Orthophosphate (R00963, EC 3.1.3.5). Catalysed by 5'-nucleotidase: FNU76_19545; 5'/3'-nucleotidase: surE.
- CMP => Cytidine. CMP + H2O <=> Cytidine + Orthophosphate (R00511, EC 3.1.3.5). Catalysed by 5'-nucleotidase: FNU76_19545; 5'/3'-nucleotidase: surE.
- CMP <=> CDP. ATP + CMP <=> ADP + CDP (R00512, EC 2.7.4.25). Catalysed by CMP/dCMP kinase: FNU76_18400.
- dUMP => dUDP. ATP + dUMP <=> ADP + dUDP (R02098, EC 2.7.4.9). Catalysed by dTMP kinase: FNU76_04660.
- dUMP => Deoxyuridine. dUMP + H2O <=> Deoxyuridine + Orthophosphate (R02102, EC 3.1.3.5). Catalysed by 5'-nucleotidase: FNU76_19545; 5'/3'-nucleotidase: surE.
- dCMP => Deoxycytidine. dCMP + H2O <=> Deoxycytidine + Orthophosphate (R01664, EC 3.1.3.5). Catalysed by 5'-nucleotidase: FNU76_19545; 5'/3'-nucleotidase: surE.
- dCMP <=> dCDP. ATP + dCMP <=> ADP + dCDP (R01665, EC 2.7.4.25). Catalysed by CMP/dCMP kinase: FNU76_18400.
- dCTP => dUTP. dCTP + H2O <=> dUTP + Ammonia (R02325, EC 3.5.4.13). Catalysed by dCTP deaminase: FNU76_22705.
- dTMP => Thymidine. dTMP + H2O <=> Thymidine + Orthophosphate (R01569, EC 3.1.3.5). Catalysed by 5'-nucleotidase: FNU76_19545; 5'/3'-nucleotidase: surE.
- dTTP => dTMP. dTTP + H2O <=> dTMP + Diphosphate (R11323, EC 3.6.1.-). Catalysed by nucleoside triphosphate pyrophosphatase: FNU76_13115.
- Adenosine <=> AMP. ATP + Adenosine <=> ADP + AMP (R00185, EC 2.7.1.20). Catalysed by adenosine kinase: FNU76_13165.
- Adenosine <=> Adenine. Adenosine + Orthophosphate <=> Adenine + alpha-D-Ribose 1-phosphate (R01561, EC 2.4.2.1). Catalysed by purine-nucleoside/S-methyl-5'-thioadenosine phosphorylase / adenosine deaminase: pgeF.
- Xanthine => Xanthosine 5'-phosphate. Xanthosine 5'-phosphate + Diphosphate <=> Xanthine + 5-Phospho-alpha-D-ribose 1-diphosphate (R02142, EC 2.4.2.8). Catalysed by hypoxanthine phosphoribosyltransferase: FNU76_19775.
- Xanthosine 5'-phosphate => Xanthosine. Xanthosine 5'-phosphate + H2O <=> Xanthosine + Orthophosphate (R02719, EC 3.1.3.5). Catalysed by 5'-nucleotidase: FNU76_19545; 5'/3'-nucleotidase: surE.
- UTP => UMP. UTP + H2O <=> UMP + Diphosphate (R00662, EC 3.6.1.-). Catalysed by nucleoside triphosphate pyrophosphatase: FNU76_13115; UTP pyrophosphatase: FNU76_15960.
- CTP => CMP. CTP + H2O <=> CMP + Diphosphate (R00515, EC 3.6.1.-). Catalysed by nucleoside triphosphate pyrophosphatase: FNU76_13115.
- XTP => Xanthosine 5'-phosphate. XTP + H2O <=> Xanthosine 5'-phosphate + Diphosphate (R02720, EC 3.6.1.66). Catalysed by XTP/dITP diphosphohydrolase: rdgB (FNU76_09240).
- dIDP <=> dITP. ATP + dIDP <=> ADP + dITP (R03530, EC 2.7.4.6). Catalysed by nucleoside-diphosphate kinase: FNU76_18585.
- dITP => 2'-Deoxyinosine 5'-phosphate. dITP + H2O <=> 2'-Deoxyinosine 5'-phosphate + Diphosphate (R03531, EC 3.6.1.66). Catalysed by XTP/dITP diphosphohydrolase: rdgB.
- 2'-Deoxyinosine 5'-phosphate => Deoxyinosine. 2'-Deoxyinosine 5'-phosphate + H2O <=> Deoxyinosine + Orthophosphate (R12958, EC 3.1.3.5). Catalysed by 5'-nucleotidase: FNU76_19545; 5'/3'-nucleotidase: surE.
- IDP <=> ITP. ATP + IDP <=> ADP + ITP (R00722, EC 2.7.4.6). Catalysed by nucleoside-diphosphate kinase: FNU76_18585.
- dAMP <=> dADP. ATP + dAMP <=> ADP + dADP (R01547, EC 2.7.4.3). Catalysed by adenylate kinase: FNU76_07570.
- dAMP => Deoxyadenosine. dAMP + H2O <=> Deoxyadenosine + Orthophosphate (R02088, EC 3.1.3.5). Catalysed by 5'-nucleotidase: FNU76_19545; 5'/3'-nucleotidase: surE.

Modules complete in this genome
- Adenine ribonucleotide biosynthesis, IMP => ADP,ATP (M00049)
- Guanine ribonucleotide biosynthesis, IMP => GDP,GTP (M00050)
- Pyrimidine ribonucleotide biosynthesis, UMP => UDP/UTP,CDP/CTP (M00052)
- Deoxyribonucleotide biosynthesis, ADP/GDP/CDP/UDP => dATP/dGTP/dCTP/dUTP (M00053)
- Pyrimidine deoxyribonucleotide biosynthesis, UDP => dTTP (M00938)
